# Porphyrin metabolism - Myroides sp. ZB35
KEGG pathway myz00860
Organism: Myroides sp. ZB35 (Prokaryotes > Bacteria > Bacteroidota > Myroides)
Genes are placed on KEGG's reference pathway by orthology. The organism may not use every step.
Class: Metabolism > Metabolism of cofactors and vitamins

Porphyrins are a group of chemical compounds with the backbone ring structure consisting of four linked pyrrole units. Metal complexes of porphyrins, as well as those of corrinoids with the one-carbon shorter ring structure, play important biological roles. They include iron-containing heme, magnesium-containing chlorophyll, nickel-containing coenzyme F430 and cobalt-containing cobamide (such as vitamin B12 coenzyme) as shown in this map.

## Heme biosynthesis, plants and bacteria, glutamate => heme (module M00121, complete in this genome)
1) L-Glutamate => L-Glutamyl-tRNA(Glu). tRNA(Glu) + L-Glutamate + ATP <=> L-Glutamyl-tRNA(Glu) + Diphosphate + AMP (R05578, EC 6.1.1.17). Catalysed by glutamyl-tRNA synthetase: BK054_05290.
2) L-Glutamyl-tRNA(Glu) => (S)-4-Amino-5-oxopentanoate. L-Glutamyl-tRNA(Glu) + NADPH + H+ <=> (S)-4-Amino-5-oxopentanoate + tRNA(Glu) + NADP+ (R04109, EC 1.2.1.70). Catalysed by glutamyl-tRNA reductase: BK054_04245.
3) (S)-4-Amino-5-oxopentanoate => 5-Aminolevulinate. 5-Aminolevulinate <=> (S)-4-Amino-5-oxopentanoate (R02272, EC 5.4.3.8). Catalysed by glutamate-1-semialdehyde 2,1-aminomutase: BK054_03155.
4) 5-Aminolevulinate => Porphobilinogen. 2 5-Aminolevulinate <=> Porphobilinogen + 2 H2O (R00036, EC 4.2.1.24). Catalysed by porphobilinogen synthase: BK054_04215.
5) Porphobilinogen => Hydroxymethylbilane. 4 Porphobilinogen + H2O <=> Hydroxymethylbilane + 4 Ammonia (R00084, EC 2.5.1.61). Catalysed by hydroxymethylbilane synthase: BK054_04240.
6) Hydroxymethylbilane => Uroporphyrinogen III. Hydroxymethylbilane <=> Uroporphyrinogen III + H2O (R03165, EC 4.2.1.75). Catalysed by uroporphyrinogen-III synthase: BK054_03560, BK054_04235.
7) Uroporphyrinogen III => Coproporphyrinogen III. Uroporphyrinogen III <=> Coproporphyrinogen III + 4 CO2 (R03197, EC 4.1.1.37). Catalysed by uroporphyrinogen decarboxylase: BK054_04230.
8) Coproporphyrinogen III => Protoporphyrinogen IX. Coproporphyrinogen III + Oxygen <=> Protoporphyrinogen IX + 2 CO2 + 2 H2O (R03220, EC 1.3.3.3). Catalysed by coproporphyrinogen III oxidase: BK054_04220. Alternatively: Coproporphyrinogen III + 2 S-Adenosyl-L-methionine <=> Protoporphyrinogen IX + 2 CO2 + 2 L-Methionine + 2 5'-Deoxyadenosine (R06895, EC 1.3.98.3). Catalysed by oxygen-independent coproporphyrinogen III oxidase: BK054_14860.
9) Protoporphyrinogen IX => Protoporphyrin. Protoporphyrinogen IX + 3 Acceptor <=> Protoporphyrin + 3 Reduced acceptor (R12605, EC 1.3.99.-). Catalysed by protoporphyrinogen IX oxidase: BK054_04260.
10) Protoporphyrin => Heme. Protoporphyrin + Fe2+ <=> Heme + 2 H+ (R00310, EC 4.98.1.1). Catalysed by protoporphyrin/coproporphyrin ferrochelatase: BK054_04255.

## Further reactions
  Uroporphyrinogen III => Precorrin 2. 2 S-Adenosyl-L-methionine + Uroporphyrinogen III <=> 2 S-Adenosyl-L-homocysteine + Precorrin 2 (R03194, EC 2.1.1.107). Catalysed by uroporphyrin-III C-methyltransferase: BK054_14370.
  Cob(II)yrinate a,c diamide => Adenosyl cobyrinate a,c diamide. 2 ATP + 2 Cob(II)yrinate a,c diamide + [Reduced NADPH---hemoprotein reductase] <=> 2 Triphosphate + 2 Adenosyl cobyrinate a,c diamide + [Oxidized NADPH---hemoprotein reductase] (R12184, EC 2.5.1.17). Catalysed by cob(I)alamin adenosyltransferase: BK054_09350.
  Dimethylbenzimidazole => N1-(5-Phospho-alpha-D-ribosyl)-5,6-dimethylbenzimidazole. Nicotinate D-ribonucleotide + Dimethylbenzimidazole <=> Nicotinate + N1-(5-Phospho-alpha-D-ribosyl)-5,6-dimethylbenzimidazole + H+ (R04148, EC 2.4.2.21). Catalysed by nicotinate-nucleotide--dimethylbenzimidazole phosphoribosyltransferase: BK054_09770.
  N1-(5-Phospho-alpha-D-ribosyl)-5,6-dimethylbenzimidazole => alpha-Ribazole. N1-(5-Phospho-alpha-D-ribosyl)-5,6-dimethylbenzimidazole + H2O <=> alpha-Ribazole + Orthophosphate (R04594, EC 3.1.3.73). Catalysed by alpha-ribazole phosphatase: BK054_09760.
  Adenosine-GDP-cobinamide + alpha-Ribazole => Cobamide coenzyme. Cobamide coenzyme + GMP <=> Adenosine-GDP-cobinamide + alpha-Ribazole (R05223, EC 2.7.8.26). Catalysed by adenosylcobinamide-GDP ribazoletransferase: BK054_09765.
  Coproporphyrin III => Fe-coproporphyrin III. Fe-coproporphyrin III + 2 H+ <=> Coproporphyrin III + Fe2+ (R11329, EC 4.99.1.9). Catalysed by protoporphyrin/coproporphyrin ferrochelatase: BK054_04255.
  Cob(I)yrinate a,c diamide => Adenosyl cobyrinate a,c diamide. Cob(I)yrinate a,c diamide + ATP <=> Adenosyl cobyrinate a,c diamide + Triphosphate (R05220, EC 2.5.1.17). Catalysed by cob(I)alamin adenosyltransferase: BK054_09350.
  Uroporphyrinogen I => Coproporphyrinogen I. Uroporphyrinogen I <=> Coproporphyrinogen I + 4 CO2 (R04972, EC 4.1.1.37). Catalysed by uroporphyrinogen decarboxylase: BK054_04230.
  Heme => Heme O. Heme + H2O + trans,trans-Farnesyl diphosphate <=> Heme O + Diphosphate (R07411, EC 2.5.1.141). Catalysed by heme o synthase: BK054_08070.
  Heme O => Heme A. Heme O + H2O + 2 Acceptor <=> Heme A + 2 Reduced acceptor (R07412, EC 1.17.99.9). Catalysed by heme a synthase: BK054_13955.
  Heme => Biliverdin-IX-delta + Fe2+. Heme + 3 Reduced acceptor + 3 Oxygen <=> Biliverdin-IX-delta + CO + Fe2+ + 3 Acceptor + 3 H2O (R11816, EC 1.14.99.58). Catalysed by heme oxygenase (biliverdin-IX-beta and delta-forming): BK054_02770.
  Heme => Biliverdin-IX-beta + Fe2+. Heme + 3 Reduced acceptor + 3 Oxygen <=> Biliverdin-IX-beta + CO + Fe2+ + 3 Acceptor + 3 H2O (R11817, EC 1.14.99.58). Catalysed by heme oxygenase (biliverdin-IX-beta and delta-forming): BK054_02770.
  Cob(I)alamin => Cobamide coenzyme. ATP + Cob(I)alamin <=> Triphosphate + Cobamide coenzyme (R01492, EC 2.5.1.17). Catalysed by cob(I)alamin adenosyltransferase: BK054_09350.
  Cobinamide => Adenosyl cobinamide. ATP + Cobinamide <=> Triphosphate + Adenosyl cobinamide (R07268, EC 2.5.1.17). Catalysed by cob(I)alamin adenosyltransferase: BK054_09350.

## Compounds on the reference map, across all species
L-Glutamate; Heme; Glycine; L-Threonine; Cobamide coenzyme; 5-Aminolevulinate; Bilirubin; Biliverdin; Cytochrome c; Cob(II)alamin; Siroheme; Cob(I)alamin; Porphobilinogen; Aquacob(III)alamin; Hydroxymethylbilane; Uroporphyrinogen III; Protoporphyrinogen IX; Hemoglobin; Chlorophyllide; Protoporphyrin; Precorrin 2; Uroporphyrin III; 4,5-Dioxopentanoate; Cyanocobalamin; Protochlorophyllide; L-Glutamyl-tRNA(Glu); Transferrin[Fe(II)]2; Dimethylbenzimidazole; Transferrin[Fe(III)]2; (R)-1-Aminopropan-2-ol; Coproporphyrinogen III; Aminoimidazole ribotide; Magnesium protoporphyrin; (S)-4-Amino-5-oxopentanoate; D-1-Aminopropan-2-ol O-phosphate; Magnesium protoporphyrin monomethyl ester; N1-(5-Phospho-alpha-D-ribosyl)-5,6-dimethylbenzimidazole; Chlorophyll a; Chlorophyll b; Uroporphyrinogen I; Uroporphyrin I; Coproporphyrinogen I; Coproporphyrin I; Coproporphyrin III; Precorrin 3A; Cobyrinate; Cobinamide; alpha-Ribazole; Coenzyme F430; Sirohydrochlorin; Apoferritin; Apotransferrin; Oxyhemoglobin; Myoglobin; Cytochrome a; Catalase; Peroxidase; (3Z)-Phycocyanobilin; Bilirubin beta-diglucuronide; L-Urobilinogen; I-Urobilinogen; D-Urobilinogen; L-Urobilin; Urobilin; D-Urobilin; Pheophytin a; Bacteriopheophytin; (3Z)-Phycoerythrobilin; (3Z)-Phytochromobilin; Precorrin 6Y; Precorrin 6X; Hydrogenobyrinate; Precorrin 3B; Precorrin 4; Precorrin 8X; Precorrin 5; Hydrogenobyrinate a,c diamide; Cob(II)yrinate a,c diamide; Cob(I)yrinate a,c diamide; Adenosyl cobyrinate a,c diamide; Adenosyl cobyrinate hexaamide; Adenosyl cobinamide; Adenosyl cobinamide phosphate; Adenosine-GDP-cobinamide; Bacteriochlorophyll a; Bacteriochlorophyll b; Cobalt-sirohydrochlorin; Cobalt-precorrin 4; Cobalt-precorrin 6; Cobalt-dihydro-precorrin 6; Cobalt-precorrin 8; 15,16-Dihydrobiliverdin; 13(1)-Hydroxy-magnesium-protoporphyrin IX 13-monomethyl ester; 13(1)-Oxo-magnesium-protoporphyrin IX 13-monomethyl ester; Divinylprotochlorophyllide; Divinyl chlorophyllide a; Divinylchlorophyll a; Zn-Bacteriochlorophyll a; L-Threonine O-3-phosphate; Fe2+; Fe3+; Heme A; Heme O; Cobalt-precorrin 5A; Cobalt-precorrin 5B; Cobalt-precorrin 7; 7(1)-Hydroxychlorophyllide a; Chlorophyllide b; Cobalt-factor III; Pheophorbide a; Red chlorophyll catabolite; Pyropheophorbide a; Primary fluorescent chlorophyll catabolite; 7(1)-Hydroxychlorophyll a; 3-Vinylbacteriochlorophyllide a; 3-Hydroxyethylbacteriochlorophyllide a; 3-Hydroxyethylchlorophyllide a; Bacteriochlorophyllide a; Bacteriochlorophyllide b; 8-Ethyl-12-methyl-3-vinylbacteriochlorophyllide d; Bacteriochlorophyllide d; Bacteriochlorophyllide c; Bacteriochlorophyll d; Bacteriochlorophyll c; Ferritin; 5-Oxo-delta-bilirubin; Geranylgeranyl bacteriochlorophyllide a; Fe-coproporphyrin III; 8,12-Diethyl-3-vinylbacteriochlorophyllide d; 12-Ethyl-8-propyl-3-vinylbacteriochlorophyllide d; 12-Ethyl-8-isobutyl-3-vinylbacteriochlorophyllide d; 8-Ethyl-12-methylbacteriochlorophyllide d; 8,12-Diethylbacteriochlorophyllide d; 12-Ethyl-8-propylbacteriochlorophyllide d; 12-Ethyl-8-isobutylbacteriochlorophyllide d; Geranylgeranyl bacteriochlorophyllide b; Nickel-sirohydrochlorin; Nickel-sirohydrochlorin a,c-diamide; 15,17(3)-Seco-F430-17(3)-acid; Bacteriochlorophyllide e; Biliverdin-IX-delta; Biliverdin-IX-beta; 5-Hydroxybenzimidazole; 12,18-Didecarboxysiroheme; Dihydro-heme d1; Heme d1; 5-Methoxybenzimidazole; 5-Methoxy-6-methylbenzimidazole

## Modules complete in this genome
  Heme biosynthesis, plants and bacteria, glutamate => heme (M00121)

## Related pathways
  Purine metabolism; Alanine, aspartate and glutamate metabolism; Glycine, serine and threonine metabolism; Riboflavin metabolism
